One subsystem of Gut microbiome atlas model msp_1182, a genome-scale metabolic model of Verrucomicrobia bacterium CIM:MAG 792 1 (metagenomic species pangenome msp_1182): 6 reactions.
The model file names no subsystems; reactions are grouped by the subsystem or pathway that their identifiers have in BiGG, VMH, KEGG or MetaCyc, so a group may be only a fragment of its pathway.

1. Carbonic acid hydro-lyase, EC 4.2.1.1
   H+ + H2CO3 ⇌ H2O + CO2  (cytosol)

2. Ammonia:(acceptor) oxidoreductase, EC 1.7.1.10, 1.7.99.1
   NADH + 2 H+ + Hydroxylamine → H2O + NAD + NH3  (cytosol)

3. Nitrile aminohydrolase, EC 3.5.5.1, 3.5.5.2, 3.5.5.5, 3.5.5.7
   2 H2O + R-CN ⇌ NH3 + Carboxylic acid  (cytosol)

4. ATP:carbamate phosphotransferase, EC 2.7.2.2
   ADP + Carbamoylphosphate → ATP + H+ + Carbamate  (cytosol)

5. Ferrocytochrome-c:oxygen oxidoreductase, EC 1.7.2.1
   2 H+ + Nitrite + Cytochrome c2+ → H2O + Cytochrome c3+ + NO  (cytosol)

6. ammonia:ferricytochrome-c oxidoreductase, EC 1.7.2.2
   2 H2O + NH3 + 6 Cytochrome c3+ → 8 H+ + Nitrite + 6 Cytochrome c2+  (cytosol)

Subsystem: Nitrogen metabolism